Fatty acid oxidation in Mus musculus (part 2 of 19)
Subsystem of Mus musculus (SchroederLabWSU/ecMMU1868-TPS), a genome-scale metabolic model of Mus musculus. It holds 2837 reactions and 84 genes.

reaction | equation | compartment | EC | gene rule | PMID
Enoyl Coenzyme A Hydratase | Trans,Cis-Lauro-2,6-Dienoyl Coenzyme A [mitochondrion] + H2O [mitochondrion] + 0.00154275 prot_Q8BH95 [cytoplasm] -> (3S)-3-Hydroxydodec-Cis-6-Enoyl Coenzyme A [mitochondrion] | several | - | Echs1 | -
Enoyl Coenzyme A Hydratase (reversible) | (3S)-3-Hydroxydodec-Cis-6-Enoyl Coenzyme A [mitochondrion] + 0.00154275 prot_Q8BH95 [cytoplasm] -> Trans,Cis-Lauro-2,6-Dienoyl Coenzyme A [mitochondrion] + H2O [mitochondrion] | several | - | Echs1 | -
Enoyl Coenzyme A Hydratase | Trans,Cis-Lauro-2,6-Dienoyl Coenzyme A [mitochondrion] + H2O [mitochondrion] + 0.00405221 prot_Q8BMS1 [cytoplasm] -> (3S)-3-Hydroxydodec-Cis-6-Enoyl Coenzyme A [mitochondrion] | several | - | Hadha | -
Enoyl Coenzyme A Hydratase (reversible) | (3S)-3-Hydroxydodec-Cis-6-Enoyl Coenzyme A [mitochondrion] + 0.00405221 prot_Q8BMS1 [cytoplasm] -> Trans,Cis-Lauro-2,6-Dienoyl Coenzyme A [mitochondrion] + H2O [mitochondrion] | several | - | Hadha | -
Enoyl Coenzyme A Hydratase | Trans,Cis-Lauro-2,6-Dienoyl Coenzyme A [mitochondrion] + H2O [mitochondrion] + 0.00157104 prot_Q9R0Z4 [cytoplasm] -> (3S)-3-Hydroxydodec-Cis-6-Enoyl Coenzyme A [mitochondrion] | several | - | Ehhadh | -
Enoyl Coenzyme A Hydratase (reversible) | (3S)-3-Hydroxydodec-Cis-6-Enoyl Coenzyme A [mitochondrion] + 0.00157104 prot_Q9R0Z4 [cytoplasm] -> Trans,Cis-Lauro-2,6-Dienoyl Coenzyme A [mitochondrion] + H2O [mitochondrion] | several | - | Ehhadh | -
Enoyl Coenzyme A Hydratase | Trans,Cis-Lauro-2,6-Dienoyl Coenzyme A [mitochondrion] + H2O [mitochondrion] + 0.000219595 prot_A0A0G2JER1 [cytoplasm] -> (3S)-3-Hydroxydodec-Cis-6-Enoyl Coenzyme A [mitochondrion] | several | - | Hadhb | -
Enoyl Coenzyme A Hydratase (reversible) | (3S)-3-Hydroxydodec-Cis-6-Enoyl Coenzyme A [mitochondrion] + 0.000219595 prot_A0A0G2JER1 [cytoplasm] -> Trans,Cis-Lauro-2,6-Dienoyl Coenzyme A [mitochondrion] + H2O [mitochondrion] | several | - | Hadhb | -
Dodecenoyl Coenzyme A Isomerase (reversible) | Trans,Cis-Lauro-2,6-Dienoyl Coenzyme A [mitochondrion] + 0.014322 prot_A0A3Q4EC00 [cytoplasm] -> Cis,Cis-3,6-Dodecadienoyl Coenzyme A [mitochondrion] | several | - | Eci1 | -
Acetyl Coenzyme A C-Acyltransferase (reversible) | Cis,Cis-3,6-Dodecadienoyl Coenzyme A [mitochondrion] + Acetyl Coenzyme A [mitochondrion] + 1.54188 prot_Q3UKH3 [cytoplasm] -> 3-Oxo-Cis,Cis-5,8-Tetradecadienoyl Coenzyme A [mitochondrion] + CoA [mitochondrion] | several | - | Acaa2 | -
3-Hydroxyacyl Coenzyme A Dehydrogenase (reversible) | 3-Oxo-Cis,Cis-5,8-Tetradecadienoyl Coenzyme A [mitochondrion] + H+ [mitochondrion] + NADH [mitochondrion] + 0.112645 prot_P51660 [cytoplasm] -> 3(S)-Hydroxy-5Z,8Z-Tetradecadienoyl Coenzyme A [mitochondrion] + NAD+ [mitochondrion] | several | - | Hsd17b4 | -
3-Hydroxyacyl Coenzyme A Dehydrogenase | 3(S)-Hydroxy-5Z,8Z-Tetradecadienoyl Coenzyme A [mitochondrion] + NAD+ [mitochondrion] + 0.112645 prot_P51660 [cytoplasm] -> 3-Oxo-Cis,Cis-5,8-Tetradecadienoyl Coenzyme A [mitochondrion] + H+ [mitochondrion] + NADH [mitochondrion] | several | - | Hsd17b4 | -
3-Hydroxyacyl Coenzyme A Dehydrogenase (reversible) | 3-Oxo-Cis,Cis-5,8-Tetradecadienoyl Coenzyme A [mitochondrion] + H+ [mitochondrion] + NADH [mitochondrion] + 0.0132407 prot_Q9R0Z4 [cytoplasm] -> 3(S)-Hydroxy-5Z,8Z-Tetradecadienoyl Coenzyme A [mitochondrion] + NAD+ [mitochondrion] | several | - | Ehhadh | -
3-Hydroxyacyl Coenzyme A Dehydrogenase | 3(S)-Hydroxy-5Z,8Z-Tetradecadienoyl Coenzyme A [mitochondrion] + NAD+ [mitochondrion] + 0.137958 prot_Q9R0Z4 [cytoplasm] -> 3-Oxo-Cis,Cis-5,8-Tetradecadienoyl Coenzyme A [mitochondrion] + H+ [mitochondrion] + NADH [mitochondrion] | several | - | Ehhadh | -
3-Hydroxyacyl Coenzyme A Dehydrogenase (reversible) | 3-Oxo-Cis,Cis-5,8-Tetradecadienoyl Coenzyme A [mitochondrion] + H+ [mitochondrion] + NADH [mitochondrion] + 0.00526876 prot_Q61425 [cytoplasm] -> 3(S)-Hydroxy-5Z,8Z-Tetradecadienoyl Coenzyme A [mitochondrion] + NAD+ [mitochondrion] | several | - | Hadh | -
3-Hydroxyacyl Coenzyme A Dehydrogenase | 3(S)-Hydroxy-5Z,8Z-Tetradecadienoyl Coenzyme A [mitochondrion] + NAD+ [mitochondrion] + 0.00526876 prot_Q61425 [cytoplasm] -> 3-Oxo-Cis,Cis-5,8-Tetradecadienoyl Coenzyme A [mitochondrion] + H+ [mitochondrion] + NADH [mitochondrion] | several | - | Hadh | -
3-Hydroxyacyl Coenzyme A Dehydrogenase (reversible) | 3-Oxo-Cis,Cis-5,8-Tetradecadienoyl Coenzyme A [mitochondrion] + H+ [mitochondrion] + NADH [mitochondrion] + 1.87659 prot_A2AFQ2 [cytoplasm] -> 3(S)-Hydroxy-5Z,8Z-Tetradecadienoyl Coenzyme A [mitochondrion] + NAD+ [mitochondrion] | several | - | Hsd17b10 | -
3-Hydroxyacyl Coenzyme A Dehydrogenase | 3(S)-Hydroxy-5Z,8Z-Tetradecadienoyl Coenzyme A [mitochondrion] + NAD+ [mitochondrion] + 1.87659 prot_A2AFQ2 [cytoplasm] -> 3-Oxo-Cis,Cis-5,8-Tetradecadienoyl Coenzyme A [mitochondrion] + H+ [mitochondrion] + NADH [mitochondrion] | several | - | Hsd17b10 | -
Acetyl Coenzyme A C-Acyltransferase | 3-Oxo-Cis,Cis-5,8-Tetradecadienoyl Coenzyme A [mitochondrion] + CoA [mitochondrion] + 1.53423 prot_Q3UKH3 [cytoplasm] -> Cis,Cis-3,6-Dodecadienoyl Coenzyme A [mitochondrion] + Acetyl Coenzyme A [mitochondrion] | several | - | Acaa2 | -
Acetyl Coenzyme A C-Acyltransferase (reversible) | Cis,Cis-3,6-Dodecadienoyl Coenzyme A [mitochondrion] + Acetyl Coenzyme A [mitochondrion] + 0.408081 prot_A0A0G2JER1 [cytoplasm] -> 3-Oxo-Cis,Cis-5,8-Tetradecadienoyl Coenzyme A [mitochondrion] + CoA [mitochondrion] | several | - | Hadhb | -
Acetyl Coenzyme A C-Acyltransferase | 3-Oxo-Cis,Cis-5,8-Tetradecadienoyl Coenzyme A [mitochondrion] + CoA [mitochondrion] + 0.673437 prot_A0A0G2JER1 [cytoplasm] -> Cis,Cis-3,6-Dodecadienoyl Coenzyme A [mitochondrion] + Acetyl Coenzyme A [mitochondrion] | several | - | Hadhb | -
Acetyl Coenzyme A C-Acyltransferase (reversible) | Cis,Cis-3,6-Dodecadienoyl Coenzyme A [mitochondrion] + Acetyl Coenzyme A [mitochondrion] + 0.00405221 prot_Q8BMS1 [cytoplasm] -> 3-Oxo-Cis,Cis-5,8-Tetradecadienoyl Coenzyme A [mitochondrion] + CoA [mitochondrion] | several | - | Hadha | -
Acetyl Coenzyme A C-Acyltransferase | 3-Oxo-Cis,Cis-5,8-Tetradecadienoyl Coenzyme A [mitochondrion] + CoA [mitochondrion] + 0.00405221 prot_Q8BMS1 [cytoplasm] -> Cis,Cis-3,6-Dodecadienoyl Coenzyme A [mitochondrion] + Acetyl Coenzyme A [mitochondrion] | several | - | Hadha | -
Dodecenoyl Coenzyme A Isomerase | Cis,Cis-3,6-Dodecadienoyl Coenzyme A [mitochondrion] + 0.014322 prot_A0A3Q4EC00 [cytoplasm] -> Trans,Cis-Lauro-2,6-Dienoyl Coenzyme A [mitochondrion] | several | - | Eci1 | -
Dodecenoyl Coenzyme A Isomerase (reversible) | Trans,Cis-Lauro-2,6-Dienoyl Coenzyme A [mitochondrion] + 0.0214918 prot_Q3TCD4 [cytoplasm] -> Cis,Cis-3,6-Dodecadienoyl Coenzyme A [mitochondrion] | several | - | Eci2 | -
Dodecenoyl Coenzyme A Isomerase | Cis,Cis-3,6-Dodecadienoyl Coenzyme A [mitochondrion] + 0.0214918 prot_Q3TCD4 [cytoplasm] -> Trans,Cis-Lauro-2,6-Dienoyl Coenzyme A [mitochondrion] | several | - | Eci2 | -
Dodecenoyl Coenzyme A Isomerase (reversible) | Trans,Cis-Lauro-2,6-Dienoyl Coenzyme A [mitochondrion] + 0.0164871 prot_Q9R0Z4 [cytoplasm] -> Cis,Cis-3,6-Dodecadienoyl Coenzyme A [mitochondrion] | several | - | Ehhadh | -
Dodecenoyl Coenzyme A Isomerase | Cis,Cis-3,6-Dodecadienoyl Coenzyme A [mitochondrion] + 0.0164871 prot_Q9R0Z4 [cytoplasm] -> Trans,Cis-Lauro-2,6-Dienoyl Coenzyme A [mitochondrion] | several | - | Ehhadh | -
Acetyl Coenzyme A C-Acyltransferase (reversible) | Acetyl Coenzyme A [mitochondrion] + 4-Decenoyl Coenzyme A [mitochondrion] + 1.54188 prot_Q3UKH3 [cytoplasm] -> 3-Oxolaur-6-Cis-Enoyl Coenzyme A [mitochondrion] + CoA [mitochondrion] | several | - | Acaa2 | -
3-Hydroxyacyl Coenzyme A Dehydrogenase (reversible) | 3-Oxolaur-6-Cis-Enoyl Coenzyme A [mitochondrion] + H+ [mitochondrion] + NADH [mitochondrion] + 0.112645 prot_P51660 [cytoplasm] -> (3S)-3-Hydroxydodec-Cis-6-Enoyl Coenzyme A [mitochondrion] + NAD+ [mitochondrion] | several | - | Hsd17b4 | -
3-Hydroxyacyl Coenzyme A Dehydrogenase | (3S)-3-Hydroxydodec-Cis-6-Enoyl Coenzyme A [mitochondrion] + NAD+ [mitochondrion] + 0.112645 prot_P51660 [cytoplasm] -> 3-Oxolaur-6-Cis-Enoyl Coenzyme A [mitochondrion] + H+ [mitochondrion] + NADH [mitochondrion] | several | - | Hsd17b4 | -
3-Hydroxyacyl Coenzyme A Dehydrogenase (reversible) | 3-Oxolaur-6-Cis-Enoyl Coenzyme A [mitochondrion] + H+ [mitochondrion] + NADH [mitochondrion] + 0.0132407 prot_Q9R0Z4 [cytoplasm] -> (3S)-3-Hydroxydodec-Cis-6-Enoyl Coenzyme A [mitochondrion] + NAD+ [mitochondrion] | several | - | Ehhadh | -
3-Hydroxyacyl Coenzyme A Dehydrogenase | (3S)-3-Hydroxydodec-Cis-6-Enoyl Coenzyme A [mitochondrion] + NAD+ [mitochondrion] + 0.137958 prot_Q9R0Z4 [cytoplasm] -> 3-Oxolaur-6-Cis-Enoyl Coenzyme A [mitochondrion] + H+ [mitochondrion] + NADH [mitochondrion] | several | - | Ehhadh | -
3-Hydroxyacyl Coenzyme A Dehydrogenase (reversible) | 3-Oxolaur-6-Cis-Enoyl Coenzyme A [mitochondrion] + H+ [mitochondrion] + NADH [mitochondrion] + 0.00526876 prot_Q61425 [cytoplasm] -> (3S)-3-Hydroxydodec-Cis-6-Enoyl Coenzyme A [mitochondrion] + NAD+ [mitochondrion] | several | - | Hadh | -
3-Hydroxyacyl Coenzyme A Dehydrogenase | (3S)-3-Hydroxydodec-Cis-6-Enoyl Coenzyme A [mitochondrion] + NAD+ [mitochondrion] + 0.00526876 prot_Q61425 [cytoplasm] -> 3-Oxolaur-6-Cis-Enoyl Coenzyme A [mitochondrion] + H+ [mitochondrion] + NADH [mitochondrion] | several | - | Hadh | -
3-Hydroxyacyl Coenzyme A Dehydrogenase (reversible) | 3-Oxolaur-6-Cis-Enoyl Coenzyme A [mitochondrion] + H+ [mitochondrion] + NADH [mitochondrion] + 1.87659 prot_A2AFQ2 [cytoplasm] -> (3S)-3-Hydroxydodec-Cis-6-Enoyl Coenzyme A [mitochondrion] + NAD+ [mitochondrion] | several | - | Hsd17b10 | -
3-Hydroxyacyl Coenzyme A Dehydrogenase | (3S)-3-Hydroxydodec-Cis-6-Enoyl Coenzyme A [mitochondrion] + NAD+ [mitochondrion] + 1.87659 prot_A2AFQ2 [cytoplasm] -> 3-Oxolaur-6-Cis-Enoyl Coenzyme A [mitochondrion] + H+ [mitochondrion] + NADH [mitochondrion] | several | - | Hsd17b10 | -
Acetyl Coenzyme A C-Acyltransferase | 3-Oxolaur-6-Cis-Enoyl Coenzyme A [mitochondrion] + CoA [mitochondrion] + 1.53423 prot_Q3UKH3 [cytoplasm] -> Acetyl Coenzyme A [mitochondrion] + 4-Decenoyl Coenzyme A [mitochondrion] | several | - | Acaa2 | -
Acetyl Coenzyme A C-Acyltransferase (reversible) | Acetyl Coenzyme A [mitochondrion] + 4-Decenoyl Coenzyme A [mitochondrion] + 0.408081 prot_A0A0G2JER1 [cytoplasm] -> 3-Oxolaur-6-Cis-Enoyl Coenzyme A [mitochondrion] + CoA [mitochondrion] | several | - | Hadhb | -
Acetyl Coenzyme A C-Acyltransferase | 3-Oxolaur-6-Cis-Enoyl Coenzyme A [mitochondrion] + CoA [mitochondrion] + 0.673437 prot_A0A0G2JER1 [cytoplasm] -> Acetyl Coenzyme A [mitochondrion] + 4-Decenoyl Coenzyme A [mitochondrion] | several | - | Hadhb | -
Acetyl Coenzyme A C-Acyltransferase (reversible) | Acetyl Coenzyme A [mitochondrion] + 4-Decenoyl Coenzyme A [mitochondrion] + 0.00405221 prot_Q8BMS1 [cytoplasm] -> 3-Oxolaur-6-Cis-Enoyl Coenzyme A [mitochondrion] + CoA [mitochondrion] | several | - | Hadha | -
Acetyl Coenzyme A C-Acyltransferase | 3-Oxolaur-6-Cis-Enoyl Coenzyme A [mitochondrion] + CoA [mitochondrion] + 0.00405221 prot_Q8BMS1 [cytoplasm] -> Acetyl Coenzyme A [mitochondrion] + 4-Decenoyl Coenzyme A [mitochondrion] | several | - | Hadha | -
Acetyl Coenzyme A C-Acyltransferase (reversible) | 2(R),6-Dimethyl-Heptanoyl Coenzyme A [mitochondrion] + Acetyl Coenzyme A [mitochondrion] + 1.54188 prot_Q3UKH3 [cytoplasm] -> 3-Oxo-4(R),8-Dimethyl-Nonanoyl Coenzyme A [mitochondrion] + CoA [mitochondrion] | several | - | Acaa2 | -
3-Hydroxyacyl Coenzyme A Dehydrogenase (reversible) | 3-Oxo-4(R),8-Dimethyl-Nonanoyl Coenzyme A [mitochondrion] + H+ [mitochondrion] + NADH [mitochondrion] + 0.00405221 prot_Q8BMS1 [cytoplasm] -> 3(S)-Hydroxy-4(R),8-Dimethyl-Nonanoyl Coenzyme A [mitochondrion] + NAD+ [mitochondrion] | several | - | Hadha | -
3-Hydroxyacyl Coenzyme A Dehydrogenase | 3(S)-Hydroxy-4(R),8-Dimethyl-Nonanoyl Coenzyme A [mitochondrion] + NAD+ [mitochondrion] + 0.00405221 prot_Q8BMS1 [cytoplasm] -> 3-Oxo-4(R),8-Dimethyl-Nonanoyl Coenzyme A [mitochondrion] + H+ [mitochondrion] + NADH [mitochondrion] | several | - | Hadha | -
3-Hydroxyacyl Coenzyme A Dehydrogenase (reversible) | 3-Oxo-4(R),8-Dimethyl-Nonanoyl Coenzyme A [mitochondrion] + H+ [mitochondrion] + NADH [mitochondrion] + 0.112645 prot_P51660 [cytoplasm] -> 3(S)-Hydroxy-4(R),8-Dimethyl-Nonanoyl Coenzyme A [mitochondrion] + NAD+ [mitochondrion] | several | - | Hsd17b4 | -
3-Hydroxyacyl Coenzyme A Dehydrogenase | 3(S)-Hydroxy-4(R),8-Dimethyl-Nonanoyl Coenzyme A [mitochondrion] + NAD+ [mitochondrion] + 0.112645 prot_P51660 [cytoplasm] -> 3-Oxo-4(R),8-Dimethyl-Nonanoyl Coenzyme A [mitochondrion] + H+ [mitochondrion] + NADH [mitochondrion] | several | - | Hsd17b4 | -
3-Hydroxyacyl Coenzyme A Dehydrogenase (reversible) | 3-Oxo-4(R),8-Dimethyl-Nonanoyl Coenzyme A [mitochondrion] + H+ [mitochondrion] + NADH [mitochondrion] + 0.00463447 prot_Q9R0Z4 [cytoplasm] -> 3(S)-Hydroxy-4(R),8-Dimethyl-Nonanoyl Coenzyme A [mitochondrion] + NAD+ [mitochondrion] | several | - | Ehhadh | -
3-Hydroxyacyl Coenzyme A Dehydrogenase | 3(S)-Hydroxy-4(R),8-Dimethyl-Nonanoyl Coenzyme A [mitochondrion] + NAD+ [mitochondrion] + 0.137958 prot_Q9R0Z4 [cytoplasm] -> 3-Oxo-4(R),8-Dimethyl-Nonanoyl Coenzyme A [mitochondrion] + H+ [mitochondrion] + NADH [mitochondrion] | several | - | Ehhadh | -
3-Hydroxyacyl Coenzyme A Dehydrogenase (reversible) | 3-Oxo-4(R),8-Dimethyl-Nonanoyl Coenzyme A [mitochondrion] + H+ [mitochondrion] + NADH [mitochondrion] + 0.00526876 prot_Q61425 [cytoplasm] -> 3(S)-Hydroxy-4(R),8-Dimethyl-Nonanoyl Coenzyme A [mitochondrion] + NAD+ [mitochondrion] | several | - | Hadh | -
3-Hydroxyacyl Coenzyme A Dehydrogenase | 3(S)-Hydroxy-4(R),8-Dimethyl-Nonanoyl Coenzyme A [mitochondrion] + NAD+ [mitochondrion] + 0.00526876 prot_Q61425 [cytoplasm] -> 3-Oxo-4(R),8-Dimethyl-Nonanoyl Coenzyme A [mitochondrion] + H+ [mitochondrion] + NADH [mitochondrion] | several | - | Hadh | -
3-Hydroxyacyl Coenzyme A Dehydrogenase (reversible) | 3-Oxo-4(R),8-Dimethyl-Nonanoyl Coenzyme A [mitochondrion] + H+ [mitochondrion] + NADH [mitochondrion] + 1.87659 prot_A2AFQ2 [cytoplasm] -> 3(S)-Hydroxy-4(R),8-Dimethyl-Nonanoyl Coenzyme A [mitochondrion] + NAD+ [mitochondrion] | several | - | Hsd17b10 | -
3-Hydroxyacyl Coenzyme A Dehydrogenase | 3(S)-Hydroxy-4(R),8-Dimethyl-Nonanoyl Coenzyme A [mitochondrion] + NAD+ [mitochondrion] + 1.87659 prot_A2AFQ2 [cytoplasm] -> 3-Oxo-4(R),8-Dimethyl-Nonanoyl Coenzyme A [mitochondrion] + H+ [mitochondrion] + NADH [mitochondrion] | several | - | Hsd17b10 | -
3-Hydroxyacyl Coenzyme A Dehydrogenase (reversible) | 3-Oxo-4(R),8-Dimethyl-Nonanoyl Coenzyme A [mitochondrion] + H+ [mitochondrion] + NADH [mitochondrion] + 0.000647794 prot_A0A0G2JER1 [cytoplasm] -> 3(S)-Hydroxy-4(R),8-Dimethyl-Nonanoyl Coenzyme A [mitochondrion] + NAD+ [mitochondrion] | several | - | Hadhb | -
3-Hydroxyacyl Coenzyme A Dehydrogenase | 3(S)-Hydroxy-4(R),8-Dimethyl-Nonanoyl Coenzyme A [mitochondrion] + NAD+ [mitochondrion] + 0.54371 prot_A0A0G2JER1 [cytoplasm] -> 3-Oxo-4(R),8-Dimethyl-Nonanoyl Coenzyme A [mitochondrion] + H+ [mitochondrion] + NADH [mitochondrion] | several | - | Hadhb | -
Acetyl Coenzyme A C-Acyltransferase | 3-Oxo-4(R),8-Dimethyl-Nonanoyl Coenzyme A [mitochondrion] + CoA [mitochondrion] + 1.53423 prot_Q3UKH3 [cytoplasm] -> 2(R),6-Dimethyl-Heptanoyl Coenzyme A [mitochondrion] + Acetyl Coenzyme A [mitochondrion] | several | - | Acaa2 | -
Acetyl Coenzyme A C-Acyltransferase (reversible) | 2(R),6-Dimethyl-Heptanoyl Coenzyme A [mitochondrion] + Acetyl Coenzyme A [mitochondrion] + 0.408081 prot_A0A0G2JER1 [cytoplasm] -> 3-Oxo-4(R),8-Dimethyl-Nonanoyl Coenzyme A [mitochondrion] + CoA [mitochondrion] | several | - | Hadhb | -
Acetyl Coenzyme A C-Acyltransferase | 3-Oxo-4(R),8-Dimethyl-Nonanoyl Coenzyme A [mitochondrion] + CoA [mitochondrion] + 0.673437 prot_A0A0G2JER1 [cytoplasm] -> 2(R),6-Dimethyl-Heptanoyl Coenzyme A [mitochondrion] + Acetyl Coenzyme A [mitochondrion] | several | - | Hadhb | -
Acetyl Coenzyme A C-Acyltransferase (reversible) | 2(R),6-Dimethyl-Heptanoyl Coenzyme A [mitochondrion] + Acetyl Coenzyme A [mitochondrion] + 0.00405221 prot_Q8BMS1 [cytoplasm] -> 3-Oxo-4(R),8-Dimethyl-Nonanoyl Coenzyme A [mitochondrion] + CoA [mitochondrion] | several | - | Hadha | -
Acetyl Coenzyme A C-Acyltransferase | 3-Oxo-4(R),8-Dimethyl-Nonanoyl Coenzyme A [mitochondrion] + CoA [mitochondrion] + 0.00405221 prot_Q8BMS1 [cytoplasm] -> 2(R),6-Dimethyl-Heptanoyl Coenzyme A [mitochondrion] + Acetyl Coenzyme A [mitochondrion] | several | - | Hadha | -
Alpha-Methylacyl Coenzyme A Racemase (reversible) | 2(R),6-Dimethyl-Heptanoyl Coenzyme A [mitochondrion] + 0.190221 prot_O09174 [cytoplasm] -> 2(S),6-Dimethyl-Heptanoyl Coenzyme A [mitochondrion] | several | - | Amacr | -
RE3185M | 2(S),6-Dimethyl-Heptanoyl Coenzyme A [mitochondrion] + FAD [mitochondrion] + 28.9744 prot_Q8BJT5 [cytoplasm] -> 2,6-Dimethyl-Trans-2-Heptenoyl Coenzyme A [mitochondrion] + FADH2 [mitochondrion] | several | - | Acadm | -
RE3185M (reversible) | 2,6-Dimethyl-Trans-2-Heptenoyl Coenzyme A [mitochondrion] + FADH2 [mitochondrion] + 50.6054 prot_Q8BJT5 [cytoplasm] -> 2(S),6-Dimethyl-Heptanoyl Coenzyme A [mitochondrion] + FAD [mitochondrion] | several | - | Acadm | -
RE3185M | 2(S),6-Dimethyl-Heptanoyl Coenzyme A [mitochondrion] + FAD [mitochondrion] + 71.26 prot_A0A0R4J083 [cytoplasm] -> 2,6-Dimethyl-Trans-2-Heptenoyl Coenzyme A [mitochondrion] + FADH2 [mitochondrion] | several | - | Acadl | -
RE3185M (reversible) | 2,6-Dimethyl-Trans-2-Heptenoyl Coenzyme A [mitochondrion] + FADH2 [mitochondrion] + 71.26 prot_A0A0R4J083 [cytoplasm] -> 2(S),6-Dimethyl-Heptanoyl Coenzyme A [mitochondrion] + FAD [mitochondrion] | several | - | Acadl | -
RE3185M | 2(S),6-Dimethyl-Heptanoyl Coenzyme A [mitochondrion] + FAD [mitochondrion] + 26.8811 prot_A0A140LHL4 [cytoplasm] -> 2,6-Dimethyl-Trans-2-Heptenoyl Coenzyme A [mitochondrion] + FADH2 [mitochondrion] | several | - | Acadsb | -
RE3185M (reversible) | 2,6-Dimethyl-Trans-2-Heptenoyl Coenzyme A [mitochondrion] + FADH2 [mitochondrion] + 0.16047 prot_A0A140LHL4 [cytoplasm] -> 2(S),6-Dimethyl-Heptanoyl Coenzyme A [mitochondrion] + FAD [mitochondrion] | several | - | Acadsb | -
Alpha-Methylacyl Coenzyme A Racemase | 2(S),6-Dimethyl-Heptanoyl Coenzyme A [mitochondrion] + 0.190221 prot_O09174 [cytoplasm] -> 2(R),6-Dimethyl-Heptanoyl Coenzyme A [mitochondrion] | several | - | Amacr | -
Enoyl Coenzyme A Hydratase | 2,6-Dimethyl-Trans-2-Heptenoyl Coenzyme A [mitochondrion] + H2O [mitochondrion] + 0.00154275 prot_Q8BH95 [cytoplasm] -> 3(S)-Hydroxy-2(S),6-Dimethyl-Heptanoyl Coenzyme A [mitochondrion] | several | - | Echs1 | -
3-Hydroxyacyl Coenzyme A Dehydrogenase | 3(S)-Hydroxy-2(S),6-Dimethyl-Heptanoyl Coenzyme A [mitochondrion] + NAD+ [mitochondrion] + 0.00405221 prot_Q8BMS1 [cytoplasm] -> 3-Oxo-(2S)-Methylisocapryloyl Coenzyme A [mitochondrion] + H+ [mitochondrion] + NADH [mitochondrion] | several | - | Hadha | -
3-Hydroxyacyl Coenzyme A Dehydrogenase (reversible) | 3-Oxo-(2S)-Methylisocapryloyl Coenzyme A [mitochondrion] + H+ [mitochondrion] + NADH [mitochondrion] + 0.00405221 prot_Q8BMS1 [cytoplasm] -> 3(S)-Hydroxy-2(S),6-Dimethyl-Heptanoyl Coenzyme A [mitochondrion] + NAD+ [mitochondrion] | several | - | Hadha | -
3-Hydroxyacyl Coenzyme A Dehydrogenase | 3(S)-Hydroxy-2(S),6-Dimethyl-Heptanoyl Coenzyme A [mitochondrion] + NAD+ [mitochondrion] + 0.112645 prot_P51660 [cytoplasm] -> 3-Oxo-(2S)-Methylisocapryloyl Coenzyme A [mitochondrion] + H+ [mitochondrion] + NADH [mitochondrion] | several | - | Hsd17b4 | -
3-Hydroxyacyl Coenzyme A Dehydrogenase (reversible) | 3-Oxo-(2S)-Methylisocapryloyl Coenzyme A [mitochondrion] + H+ [mitochondrion] + NADH [mitochondrion] + 0.112645 prot_P51660 [cytoplasm] -> 3(S)-Hydroxy-2(S),6-Dimethyl-Heptanoyl Coenzyme A [mitochondrion] + NAD+ [mitochondrion] | several | - | Hsd17b4 | -
3-Hydroxyacyl Coenzyme A Dehydrogenase | 3(S)-Hydroxy-2(S),6-Dimethyl-Heptanoyl Coenzyme A [mitochondrion] + NAD+ [mitochondrion] + 0.137958 prot_Q9R0Z4 [cytoplasm] -> 3-Oxo-(2S)-Methylisocapryloyl Coenzyme A [mitochondrion] + H+ [mitochondrion] + NADH [mitochondrion] | several | - | Ehhadh | -
3-Hydroxyacyl Coenzyme A Dehydrogenase (reversible) | 3-Oxo-(2S)-Methylisocapryloyl Coenzyme A [mitochondrion] + H+ [mitochondrion] + NADH [mitochondrion] + 0.00463447 prot_Q9R0Z4 [cytoplasm] -> 3(S)-Hydroxy-2(S),6-Dimethyl-Heptanoyl Coenzyme A [mitochondrion] + NAD+ [mitochondrion] | several | - | Ehhadh | -
3-Hydroxyacyl Coenzyme A Dehydrogenase | 3(S)-Hydroxy-2(S),6-Dimethyl-Heptanoyl Coenzyme A [mitochondrion] + NAD+ [mitochondrion] + 0.00526876 prot_Q61425 [cytoplasm] -> 3-Oxo-(2S)-Methylisocapryloyl Coenzyme A [mitochondrion] + H+ [mitochondrion] + NADH [mitochondrion] | several | - | Hadh | -
3-Hydroxyacyl Coenzyme A Dehydrogenase (reversible) | 3-Oxo-(2S)-Methylisocapryloyl Coenzyme A [mitochondrion] + H+ [mitochondrion] + NADH [mitochondrion] + 0.00526876 prot_Q61425 [cytoplasm] -> 3(S)-Hydroxy-2(S),6-Dimethyl-Heptanoyl Coenzyme A [mitochondrion] + NAD+ [mitochondrion] | several | - | Hadh | -
3-Hydroxyacyl Coenzyme A Dehydrogenase | 3(S)-Hydroxy-2(S),6-Dimethyl-Heptanoyl Coenzyme A [mitochondrion] + NAD+ [mitochondrion] + 1.87659 prot_A2AFQ2 [cytoplasm] -> 3-Oxo-(2S)-Methylisocapryloyl Coenzyme A [mitochondrion] + H+ [mitochondrion] + NADH [mitochondrion] | several | - | Hsd17b10 | -
3-Hydroxyacyl Coenzyme A Dehydrogenase (reversible) | 3-Oxo-(2S)-Methylisocapryloyl Coenzyme A [mitochondrion] + H+ [mitochondrion] + NADH [mitochondrion] + 1.87659 prot_A2AFQ2 [cytoplasm] -> 3(S)-Hydroxy-2(S),6-Dimethyl-Heptanoyl Coenzyme A [mitochondrion] + NAD+ [mitochondrion] | several | - | Hsd17b10 | -
3-Hydroxyacyl Coenzyme A Dehydrogenase | 3(S)-Hydroxy-2(S),6-Dimethyl-Heptanoyl Coenzyme A [mitochondrion] + NAD+ [mitochondrion] + 0.54371 prot_A0A0G2JER1 [cytoplasm] -> 3-Oxo-(2S)-Methylisocapryloyl Coenzyme A [mitochondrion] + H+ [mitochondrion] + NADH [mitochondrion] | several | - | Hadhb | -
3-Hydroxyacyl Coenzyme A Dehydrogenase (reversible) | 3-Oxo-(2S)-Methylisocapryloyl Coenzyme A [mitochondrion] + H+ [mitochondrion] + NADH [mitochondrion] + 0.000647794 prot_A0A0G2JER1 [cytoplasm] -> 3(S)-Hydroxy-2(S),6-Dimethyl-Heptanoyl Coenzyme A [mitochondrion] + NAD+ [mitochondrion] | several | - | Hadhb | -
Enoyl Coenzyme A Hydratase (reversible) | 3(S)-Hydroxy-2(S),6-Dimethyl-Heptanoyl Coenzyme A [mitochondrion] + 0.00154275 prot_Q8BH95 [cytoplasm] -> 2,6-Dimethyl-Trans-2-Heptenoyl Coenzyme A [mitochondrion] + H2O [mitochondrion] | several | - | Echs1 | -
Enoyl Coenzyme A Hydratase | 2,6-Dimethyl-Trans-2-Heptenoyl Coenzyme A [mitochondrion] + H2O [mitochondrion] + 0.00405221 prot_Q8BMS1 [cytoplasm] -> 3(S)-Hydroxy-2(S),6-Dimethyl-Heptanoyl Coenzyme A [mitochondrion] | several | - | Hadha | -
Enoyl Coenzyme A Hydratase (reversible) | 3(S)-Hydroxy-2(S),6-Dimethyl-Heptanoyl Coenzyme A [mitochondrion] + 0.00405221 prot_Q8BMS1 [cytoplasm] -> 2,6-Dimethyl-Trans-2-Heptenoyl Coenzyme A [mitochondrion] + H2O [mitochondrion] | several | - | Hadha | -
Enoyl Coenzyme A Hydratase | 2,6-Dimethyl-Trans-2-Heptenoyl Coenzyme A [mitochondrion] + H2O [mitochondrion] + 0.00157104 prot_Q9R0Z4 [cytoplasm] -> 3(S)-Hydroxy-2(S),6-Dimethyl-Heptanoyl Coenzyme A [mitochondrion] | several | - | Ehhadh | -
Enoyl Coenzyme A Hydratase (reversible) | 3(S)-Hydroxy-2(S),6-Dimethyl-Heptanoyl Coenzyme A [mitochondrion] + 0.00157104 prot_Q9R0Z4 [cytoplasm] -> 2,6-Dimethyl-Trans-2-Heptenoyl Coenzyme A [mitochondrion] + H2O [mitochondrion] | several | - | Ehhadh | -
Enoyl Coenzyme A Hydratase | 2,6-Dimethyl-Trans-2-Heptenoyl Coenzyme A [mitochondrion] + H2O [mitochondrion] + 0.000219595 prot_A0A0G2JER1 [cytoplasm] -> 3(S)-Hydroxy-2(S),6-Dimethyl-Heptanoyl Coenzyme A [mitochondrion] | several | - | Hadhb | -
Enoyl Coenzyme A Hydratase (reversible) | 3(S)-Hydroxy-2(S),6-Dimethyl-Heptanoyl Coenzyme A [mitochondrion] + 0.000219595 prot_A0A0G2JER1 [cytoplasm] -> 2,6-Dimethyl-Trans-2-Heptenoyl Coenzyme A [mitochondrion] + H2O [mitochondrion] | several | - | Hadhb | -
Acetyl Coenzyme A C-Acyltransferase | 3-Oxo-(2S)-Methylisocapryloyl Coenzyme A [mitochondrion] + CoA [mitochondrion] + 1.53423 prot_Q3UKH3 [cytoplasm] -> 4-Methyl-Pentanoyl Coenzyme A [mitochondrion] + Propanoyl Coenzyme A [mitochondrion] | several | - | Acaa2 | -
RE3186M | 4-Methyl-Pentanoyl Coenzyme A [mitochondrion] + FAD [mitochondrion] + 28.9744 prot_Q8BJT5 [cytoplasm] -> 4-Methyl-Trans-2-Pentenoyl Coenzyme A [mitochondrion] + FADH2 [mitochondrion] | several | - | Acadm | -
RE3186M (reversible) | 4-Methyl-Trans-2-Pentenoyl Coenzyme A [mitochondrion] + FADH2 [mitochondrion] + 50.6054 prot_Q8BJT5 [cytoplasm] -> 4-Methyl-Pentanoyl Coenzyme A [mitochondrion] + FAD [mitochondrion] | several | - | Acadm | -
RE3186M | 4-Methyl-Pentanoyl Coenzyme A [mitochondrion] + FAD [mitochondrion] + 71.26 prot_A0A0R4J083 [cytoplasm] -> 4-Methyl-Trans-2-Pentenoyl Coenzyme A [mitochondrion] + FADH2 [mitochondrion] | several | - | Acadl | -
RE3186M (reversible) | 4-Methyl-Trans-2-Pentenoyl Coenzyme A [mitochondrion] + FADH2 [mitochondrion] + 71.26 prot_A0A0R4J083 [cytoplasm] -> 4-Methyl-Pentanoyl Coenzyme A [mitochondrion] + FAD [mitochondrion] | several | - | Acadl | -
RE3186M | 4-Methyl-Pentanoyl Coenzyme A [mitochondrion] + FAD [mitochondrion] + 26.8811 prot_A0A140LHL4 [cytoplasm] -> 4-Methyl-Trans-2-Pentenoyl Coenzyme A [mitochondrion] + FADH2 [mitochondrion] | several | - | Acadsb | -
RE3186M (reversible) | 4-Methyl-Trans-2-Pentenoyl Coenzyme A [mitochondrion] + FADH2 [mitochondrion] + 0.16047 prot_A0A140LHL4 [cytoplasm] -> 4-Methyl-Pentanoyl Coenzyme A [mitochondrion] + FAD [mitochondrion] | several | - | Acadsb | -
Acetyl Coenzyme A C-Acyltransferase (reversible) | 4-Methyl-Pentanoyl Coenzyme A [mitochondrion] + Propanoyl Coenzyme A [mitochondrion] + 0.00205032 prot_Q3UKH3 [cytoplasm] -> 3-Oxo-(2S)-Methylisocapryloyl Coenzyme A [mitochondrion] + CoA [mitochondrion] | several | - | Acaa2 | -
Acetyl Coenzyme A C-Acyltransferase | 3-Oxo-(2S)-Methylisocapryloyl Coenzyme A [mitochondrion] + CoA [mitochondrion] + 0.673437 prot_A0A0G2JER1 [cytoplasm] -> 4-Methyl-Pentanoyl Coenzyme A [mitochondrion] + Propanoyl Coenzyme A [mitochondrion] | several | - | Hadhb | -
Acetyl Coenzyme A C-Acyltransferase (reversible) | 4-Methyl-Pentanoyl Coenzyme A [mitochondrion] + Propanoyl Coenzyme A [mitochondrion] + 0.000219595 prot_A0A0G2JER1 [cytoplasm] -> 3-Oxo-(2S)-Methylisocapryloyl Coenzyme A [mitochondrion] + CoA [mitochondrion] | several | - | Hadhb | -
Acetyl Coenzyme A C-Acyltransferase | 3-Oxo-(2S)-Methylisocapryloyl Coenzyme A [mitochondrion] + CoA [mitochondrion] + 0.00405221 prot_Q8BMS1 [cytoplasm] -> 4-Methyl-Pentanoyl Coenzyme A [mitochondrion] + Propanoyl Coenzyme A [mitochondrion] | several | - | Hadha | -
Acetyl Coenzyme A C-Acyltransferase (reversible) | 4-Methyl-Pentanoyl Coenzyme A [mitochondrion] + Propanoyl Coenzyme A [mitochondrion] + 0.00405221 prot_Q8BMS1 [cytoplasm] -> 3-Oxo-(2S)-Methylisocapryloyl Coenzyme A [mitochondrion] + CoA [mitochondrion] | several | - | Hadha | -
Carnitine O-aceyltransferase, mitochondrial (reversible) | L-Carnitine [mitochondrion] + Propanoyl Coenzyme A [mitochondrion] + 0.195369 prot_H7BX88 [cytoplasm] -> CoA [mitochondrion] + O-Propanoylcarnitine [mitochondrion] | several | - | Crat | -
Carnitine O-aceyltransferase, mitochondrial | CoA [mitochondrion] + O-Propanoylcarnitine [mitochondrion] + 0.195369 prot_H7BX88 [cytoplasm] -> L-Carnitine [mitochondrion] + Propanoyl Coenzyme A [mitochondrion] | several | - | Crat | -
Carnitine transferase (reversible) | Adrenoyl Coenzyme A [mitochondrion] + L-Carnitine [mitochondrion] + 0.0132414 prot_A2A8E7 [cytoplasm] -> Ocosatetraenoylcarnitine [mitochondrion] + CoA [mitochondrion] | several | - | Cpt2 | -
Carnitine transferase | Ocosatetraenoylcarnitine [mitochondrion] + CoA [mitochondrion] + 0.0132414 prot_A2A8E7 [cytoplasm] -> Adrenoyl Coenzyme A [mitochondrion] + L-Carnitine [mitochondrion] | several | - | Cpt2 | -
Beta oxidation of long chain fatty acid | Adrenoyl Coenzyme A [mitochondrion] + CoA [mitochondrion] + FAD [mitochondrion] + H2O [mitochondrion] + NAD+ [mitochondrion] + 47.3706 prot_Q8BJT5 [cytoplasm] -> Acetyl Coenzyme A [mitochondrion] + Arachidonoyl Coenzyme A [mitochondrion] + FADH2 [mitochondrion] + H+ [mitochondrion] + NADH [mitochondrion] | several | - | Acadm | -
Acetyl Coenzyme A C-Acyltransferase (reversible) | Acetyl Coenzyme A [mitochondrion] + Isobutyryl Coenzyme A [mitochondrion] + 1.54188 prot_Q3UKH3 [cytoplasm] -> 3-Oxo-4-Methyl-Pentanoyl Coenzyme A [mitochondrion] + CoA [mitochondrion] | several | - | Acaa2 | -
3-Hydroxyacyl Coenzyme A Dehydrogenase (reversible) | 3-Oxo-4-Methyl-Pentanoyl Coenzyme A [mitochondrion] + H+ [mitochondrion] + NADH [mitochondrion] + 0.00405221 prot_Q8BMS1 [cytoplasm] -> 3(S)-Hydroxy-4-Methyl-Pentanoyl Coenzyme A [mitochondrion] + NAD+ [mitochondrion] | several | - | Hadha | -
3-Hydroxyacyl Coenzyme A Dehydrogenase | 3(S)-Hydroxy-4-Methyl-Pentanoyl Coenzyme A [mitochondrion] + NAD+ [mitochondrion] + 0.00405221 prot_Q8BMS1 [cytoplasm] -> 3-Oxo-4-Methyl-Pentanoyl Coenzyme A [mitochondrion] + H+ [mitochondrion] + NADH [mitochondrion] | several | - | Hadha | -
3-Hydroxyacyl Coenzyme A Dehydrogenase (reversible) | 3-Oxo-4-Methyl-Pentanoyl Coenzyme A [mitochondrion] + H+ [mitochondrion] + NADH [mitochondrion] + 0.112645 prot_P51660 [cytoplasm] -> 3(S)-Hydroxy-4-Methyl-Pentanoyl Coenzyme A [mitochondrion] + NAD+ [mitochondrion] | several | - | Hsd17b4 | -
3-Hydroxyacyl Coenzyme A Dehydrogenase | 3(S)-Hydroxy-4-Methyl-Pentanoyl Coenzyme A [mitochondrion] + NAD+ [mitochondrion] + 0.112645 prot_P51660 [cytoplasm] -> 3-Oxo-4-Methyl-Pentanoyl Coenzyme A [mitochondrion] + H+ [mitochondrion] + NADH [mitochondrion] | several | - | Hsd17b4 | -
3-Hydroxyacyl Coenzyme A Dehydrogenase (reversible) | 3-Oxo-4-Methyl-Pentanoyl Coenzyme A [mitochondrion] + H+ [mitochondrion] + NADH [mitochondrion] + 0.00463447 prot_Q9R0Z4 [cytoplasm] -> 3(S)-Hydroxy-4-Methyl-Pentanoyl Coenzyme A [mitochondrion] + NAD+ [mitochondrion] | several | - | Ehhadh | -
3-Hydroxyacyl Coenzyme A Dehydrogenase | 3(S)-Hydroxy-4-Methyl-Pentanoyl Coenzyme A [mitochondrion] + NAD+ [mitochondrion] + 0.137958 prot_Q9R0Z4 [cytoplasm] -> 3-Oxo-4-Methyl-Pentanoyl Coenzyme A [mitochondrion] + H+ [mitochondrion] + NADH [mitochondrion] | several | - | Ehhadh | -
3-Hydroxyacyl Coenzyme A Dehydrogenase (reversible) | 3-Oxo-4-Methyl-Pentanoyl Coenzyme A [mitochondrion] + H+ [mitochondrion] + NADH [mitochondrion] + 0.00526876 prot_Q61425 [cytoplasm] -> 3(S)-Hydroxy-4-Methyl-Pentanoyl Coenzyme A [mitochondrion] + NAD+ [mitochondrion] | several | - | Hadh | -
3-Hydroxyacyl Coenzyme A Dehydrogenase | 3(S)-Hydroxy-4-Methyl-Pentanoyl Coenzyme A [mitochondrion] + NAD+ [mitochondrion] + 0.00526876 prot_Q61425 [cytoplasm] -> 3-Oxo-4-Methyl-Pentanoyl Coenzyme A [mitochondrion] + H+ [mitochondrion] + NADH [mitochondrion] | several | - | Hadh | -
3-Hydroxyacyl Coenzyme A Dehydrogenase (reversible) | 3-Oxo-4-Methyl-Pentanoyl Coenzyme A [mitochondrion] + H+ [mitochondrion] + NADH [mitochondrion] + 1.87659 prot_A2AFQ2 [cytoplasm] -> 3(S)-Hydroxy-4-Methyl-Pentanoyl Coenzyme A [mitochondrion] + NAD+ [mitochondrion] | several | - | Hsd17b10 | -
3-Hydroxyacyl Coenzyme A Dehydrogenase | 3(S)-Hydroxy-4-Methyl-Pentanoyl Coenzyme A [mitochondrion] + NAD+ [mitochondrion] + 1.87659 prot_A2AFQ2 [cytoplasm] -> 3-Oxo-4-Methyl-Pentanoyl Coenzyme A [mitochondrion] + H+ [mitochondrion] + NADH [mitochondrion] | several | - | Hsd17b10 | -
3-Hydroxyacyl Coenzyme A Dehydrogenase (reversible) | 3-Oxo-4-Methyl-Pentanoyl Coenzyme A [mitochondrion] + H+ [mitochondrion] + NADH [mitochondrion] + 0.000647794 prot_A0A0G2JER1 [cytoplasm] -> 3(S)-Hydroxy-4-Methyl-Pentanoyl Coenzyme A [mitochondrion] + NAD+ [mitochondrion] | several | - | Hadhb | -
3-Hydroxyacyl Coenzyme A Dehydrogenase | 3(S)-Hydroxy-4-Methyl-Pentanoyl Coenzyme A [mitochondrion] + NAD+ [mitochondrion] + 0.54371 prot_A0A0G2JER1 [cytoplasm] -> 3-Oxo-4-Methyl-Pentanoyl Coenzyme A [mitochondrion] + H+ [mitochondrion] + NADH [mitochondrion] | several | - | Hadhb | -
Acetyl Coenzyme A C-Acyltransferase | 3-Oxo-4-Methyl-Pentanoyl Coenzyme A [mitochondrion] + CoA [mitochondrion] + 1.53423 prot_Q3UKH3 [cytoplasm] -> Acetyl Coenzyme A [mitochondrion] + Isobutyryl Coenzyme A [mitochondrion] | several | - | Acaa2 | -
Acetyl Coenzyme A C-Acyltransferase (reversible) | Acetyl Coenzyme A [mitochondrion] + Isobutyryl Coenzyme A [mitochondrion] + 0.408081 prot_A0A0G2JER1 [cytoplasm] -> 3-Oxo-4-Methyl-Pentanoyl Coenzyme A [mitochondrion] + CoA [mitochondrion] | several | - | Hadhb | -
Acetyl Coenzyme A C-Acyltransferase | 3-Oxo-4-Methyl-Pentanoyl Coenzyme A [mitochondrion] + CoA [mitochondrion] + 0.673437 prot_A0A0G2JER1 [cytoplasm] -> Acetyl Coenzyme A [mitochondrion] + Isobutyryl Coenzyme A [mitochondrion] | several | - | Hadhb | -
Acetyl Coenzyme A C-Acyltransferase (reversible) | Acetyl Coenzyme A [mitochondrion] + Isobutyryl Coenzyme A [mitochondrion] + 0.00405221 prot_Q8BMS1 [cytoplasm] -> 3-Oxo-4-Methyl-Pentanoyl Coenzyme A [mitochondrion] + CoA [mitochondrion] | several | - | Hadha | -
Acetyl Coenzyme A C-Acyltransferase | 3-Oxo-4-Methyl-Pentanoyl Coenzyme A [mitochondrion] + CoA [mitochondrion] + 0.00405221 prot_Q8BMS1 [cytoplasm] -> Acetyl Coenzyme A [mitochondrion] + Isobutyryl Coenzyme A [mitochondrion] | several | - | Hadha | -
Enoyl Coenzyme A Hydratase (reversible) | 3(S)-Hydroxy-4-Methyl-Pentanoyl Coenzyme A [mitochondrion] + 0.00154275 prot_Q8BH95 [cytoplasm] -> 4-Methyl-Trans-2-Pentenoyl Coenzyme A [mitochondrion] + H2O [mitochondrion] | several | - | Echs1 | -
Enoyl Coenzyme A Hydratase | 4-Methyl-Trans-2-Pentenoyl Coenzyme A [mitochondrion] + H2O [mitochondrion] + 0.00154275 prot_Q8BH95 [cytoplasm] -> 3(S)-Hydroxy-4-Methyl-Pentanoyl Coenzyme A [mitochondrion] | several | - | Echs1 | -
Enoyl Coenzyme A Hydratase (reversible) | 3(S)-Hydroxy-4-Methyl-Pentanoyl Coenzyme A [mitochondrion] + 0.00405221 prot_Q8BMS1 [cytoplasm] -> 4-Methyl-Trans-2-Pentenoyl Coenzyme A [mitochondrion] + H2O [mitochondrion] | several | - | Hadha | -
Enoyl Coenzyme A Hydratase | 4-Methyl-Trans-2-Pentenoyl Coenzyme A [mitochondrion] + H2O [mitochondrion] + 0.00405221 prot_Q8BMS1 [cytoplasm] -> 3(S)-Hydroxy-4-Methyl-Pentanoyl Coenzyme A [mitochondrion] | several | - | Hadha | -
Enoyl Coenzyme A Hydratase (reversible) | 3(S)-Hydroxy-4-Methyl-Pentanoyl Coenzyme A [mitochondrion] + 0.00157104 prot_Q9R0Z4 [cytoplasm] -> 4-Methyl-Trans-2-Pentenoyl Coenzyme A [mitochondrion] + H2O [mitochondrion] | several | - | Ehhadh | -
Enoyl Coenzyme A Hydratase | 4-Methyl-Trans-2-Pentenoyl Coenzyme A [mitochondrion] + H2O [mitochondrion] + 0.00157104 prot_Q9R0Z4 [cytoplasm] -> 3(S)-Hydroxy-4-Methyl-Pentanoyl Coenzyme A [mitochondrion] | several | - | Ehhadh | -
Enoyl Coenzyme A Hydratase (reversible) | 3(S)-Hydroxy-4-Methyl-Pentanoyl Coenzyme A [mitochondrion] + 0.000219595 prot_A0A0G2JER1 [cytoplasm] -> 4-Methyl-Trans-2-Pentenoyl Coenzyme A [mitochondrion] + H2O [mitochondrion] | several | - | Hadhb | -
Enoyl Coenzyme A Hydratase | 4-Methyl-Trans-2-Pentenoyl Coenzyme A [mitochondrion] + H2O [mitochondrion] + 0.000219595 prot_A0A0G2JER1 [cytoplasm] -> 3(S)-Hydroxy-4-Methyl-Pentanoyl Coenzyme A [mitochondrion] | several | - | Hadhb | -
Arachidonic acid transport into the mitochondria (reversible) | Arachidonoyl Coenzyme A [mitochondrion] + L-Carnitine [mitochondrion] + 0.0132414 prot_A2A8E7 [cytoplasm] -> C20:4 Carnitine [mitochondrion] + CoA [mitochondrion] | several | - | Cpt2 | -
Arachidonic acid transport into the mitochondria | C20:4 Carnitine [mitochondrion] + CoA [mitochondrion] + 0.0132414 prot_A2A8E7 [cytoplasm] -> Arachidonoyl Coenzyme A [mitochondrion] + L-Carnitine [mitochondrion] | several | - | Cpt2 | -
Beta oxidation of long chain fatty acid | Arachidonoyl Coenzyme A [mitochondrion] + 9 CoA [mitochondrion] + 5 FAD [mitochondrion] + 9 H2O [mitochondrion] + 9 NAD+ [mitochondrion] + 516.832 prot_Q07417 [cytoplasm] -> 10 Acetyl Coenzyme A [mitochondrion] + 5 FADH2 [mitochondrion] + 9 H+ [mitochondrion] + 9 NADH [mitochondrion] | several | - | Acads | -
Beta oxidation of long chain fatty acid | Arachidonoyl Coenzyme A [mitochondrion] + 9 CoA [mitochondrion] + 5 FAD [mitochondrion] + 9 H2O [mitochondrion] + 9 NAD+ [mitochondrion] + 19.3689 prot_Q8BJT5 [cytoplasm] -> 10 Acetyl Coenzyme A [mitochondrion] + 5 FADH2 [mitochondrion] + 9 H+ [mitochondrion] + 9 NADH [mitochondrion] | several | - | Acadm | -
Acyl Coenzyme A Oxidase | Arachidonoyl Coenzyme A [mitochondrion] + Oxygen [mitochondrion] + 5.60607 prot_A2A848 [cytoplasm] -> 2-Trans-Cis,Cis,Cis,Cis-4,8,11,14-Eicosapentaenoyl Coenzyme A [mitochondrion] + Hydrogen Peroxide [mitochondrion] | several | - | Acox1 | -
Carnitine transferase (reversible) | Arachidoyl Coenzyme A [mitochondrion] + L-Carnitine [mitochondrion] + 0.0132414 prot_A2A8E7 [cytoplasm] -> Eicosanoylcarnitine [mitochondrion] + CoA [mitochondrion] | several | - | Cpt2 | -
Carnitine transferase | Eicosanoylcarnitine [mitochondrion] + CoA [mitochondrion] + 0.0132414 prot_A2A8E7 [cytoplasm] -> Arachidoyl Coenzyme A [mitochondrion] + L-Carnitine [mitochondrion] | several | - | Cpt2 | -